1504823.0 (lanl/friendlyNets), a genome-scale metabolic model of bacterium LF-3: subsystems with one or two reactions
The model file names no subsystems; reactions are grouped by the subsystem or pathway that their identifiers have in BiGG, VMH, KEGG or MetaCyc, so a group may be only a fragment of its pathway.

(aminomethyl)phosphonate degradation
- H2O + PPi → 2 Phosphate + H+ in the cytosol. diphosphate phosphohydrolase (EC 3.6.1.1), encoded by MDA1353974.1 or MDA1354396.1.

Glycerophospholipid metabolism
- NADP + Glycerol-3-phosphate ⇌ NADPH + H+ + Glycerone-phosphate in the cytosol. sn-Glycerol-3-phosphate:NADP+ 2-oxidoreductase (EC 1.1.1.94), encoded by MDA1353155.1.
- NAD + Glycerol-3-phosphate ⇌ NADH + H+ + Glycerone-phosphate in the cytosol. sn-Glycerol-3-phosphate:NAD+ 2-oxidoreductase (EC 1.1.1.8, 1.1.1.94), encoded by MDA1353155.1.

L-lysine biosynthesis I
- L-Aspartate4-semialdehyde + Pyruvate → Dihydrodipicolinate + 2 H2O + H+ in the cytosol. L-Aspartate-4-semialdehyde hydro-lyase (adding pyruvate and cyclizing) (EC 4.2.1.52), encoded by MDA1353152.1.

Carbon fixation in photosynthetic organisms
- Sedoheptulose 1,7-bisphosphate ⇌ D-Erythrose4-phosphate + Glycerone-phosphate in the cytosol. Sedoheptulose 1,7-bisphosphate D-glyceraldehyde-3-phosphate-lyase (EC 4.1.2.-, 4.1.2.13), encoded by MDA1353412.1.
- D-fructose-6-phosphate + Glyceraldehyde3-phosphate ⇌ D-Xylulose5-phosphate + D-Erythrose4-phosphate in the cytosol. D-Fructose 6-phosphate:D-glyceraldehyde-3-phosphate glycolaldehyde transferase (EC 2.2.1.1), encoded by MDA1353386.1.

Phosphonate and phosphinate metabolism
- 3-Phosphonopyruvate + 2 H+ → Phosphonoacetaldehyde + CO2 in the cytosol. 3-phosphonopyruvate carboxy-lyase (EC 4.1.1.82), encoded by MDA1353798.1.

Pentose and glucuronate interconversions
- UTP + Glucose-1-phosphate → UDP-glucose + PPi in the cytosol. UTP:alpha-D-glucose-1-phosphate uridylyltransferase (EC 2.7.7.9), encoded by MDA1353313.1.

Lipoic acid metabolism
- Lipoate + ATP → Lipoyl-AMP + PPi in the cytosol. ATP:lipoate adenylyltransferase (EC 2.7.7.63), encoded by MDA1353706.1.
- (R)-Lipoic acid + ATP → PPi + Lipoyl-AMP in the cytosol. ATP:lipoate adenylyltransferase (EC 2.7.7.63), encoded by MDA1353706.1.

superoxide radicals degradation
- O2 + H2O2 → 2 O2- + 2 H+ in the cytosol. Superoxide:superoxide oxidoreductase (EC 1.15.1.1), encoded by MDA1354130.1 or MDA1354369.1.

Galactose metabolism
- UDP-glucose ⇌ UDP-galactose in the cytosol. UDPglucose 4-epimerase (EC 5.1.3.2), encoded by MDA1352887.1 or MDA1354601.1 or MDA1353521.1 or MDA1354161.1 or MDA1354046.1.

Aminoacyl-tRNA biosynthesis
- tRNA(Pro) + ATP + L-Proline → L-Prolyl-tRNA(Pro) + PPi + AMP + 2 H+ in the cytosol. L-Proline:tRNA(Pro) ligase (AMP-forming) (EC 6.1.1.15), encoded by MDA1353217.1.

rubber biosynthesis
- Farnesyldiphosphate + Isopentenyldiphosphate → trans,trans,cis-Geranylgeranyl diphosphate + PPi + H+ in the cytosol. Farnesyl diphosphate:Isopentenyl diphosphate farnesyl cistransferase (EC 2.5.1.-), encoded by MDA1353147.1.

Fructose and mannose metabolism
- D-fructose-1-phosphate ⇌ D-Glyceraldehyde + Glycerone-phosphate in the cytosol. D-Fructose 1-phosphate D-glyceraldehyde-3-phosphate-lyase (EC 4.1.2.13), encoded by MDA1353412.1.
- D-mannose-6-phosphate ⇌ D-Mannose1-phosphate in the cytosol. D-Mannose 6-phosphate 1,6-phosphomutase (EC 5.4.2.8), encoded by MDA1354319.1.

ATP biosynthesis
- ADP [cytosol] + Phosphate [cytosol] + 4 H+ [extracellular space] ⇌ H2O [cytosol] + ATP [cytosol] + 3 H+ [cytosol]. F(1)-ATPase (EC 3.6.3.14, 7.1.2.2), encoded by (MDA1352841.1 and MDA1352840.1) or MDA1354480.1 or MDA1354478.1.

adenosylcobalamin biosynthesis II (aerobic)
- UroporphyrinogenIII + S-Adenosyl-L-methionine ⇌ Precorrin 1 + S-Adenosyl-homocysteine + H+ in the cytosol. S-adenosyl-L-methionine:uroporphyrinogen-III C-methyltransferase (EC 2.1.1.107), encoded by MDA1353100.1.
- S-Adenosyl-L-methionine + Precorrin 1 ⇌ Precorrin 2 + S-Adenosyl-homocysteine in the cytosol. S-adenosyl-L-methionine:precorrin-1 C-methyltransferase (EC 2.1.1.107), encoded by MDA1353100.1.

D-Alanine metabolism
- L-Alanine ⇌ D-Alanine in the cytosol. alanine racemase (EC 5.1.1.1), encoded by MDA1353036.1.
- ATP + 2 D-Alanine → ADP + Phosphate + H+ + Ala-Ala in the cytosol. D-AlanineD-Alanine ligase (ADP-forming) (EC 6.3.2.4), encoded by MDA1353267.1.

Propanoate metabolism
- Propionyladenylate + CoA → Propionyl-CoA + AMP + H+ in the cytosol. Propionyladenylate:CoA propionyltransferase (EC 6.2.1.1, 6.2.1.17), encoded by MDA1354344.1.

Butanoate metabolism
- Acetoacetate + ATP + CoA → PPi + AMP + H+ + Acetoacetyl-CoA in the cytosol. Acetoacetate:CoA ligase (AMP-forming) (EC 6.2.1.16), encoded by MDA1353175.1.

Starch and sucrose metabolism
- CTP + Glucose-1-phosphate → PPi + CDP-glucose in the cytosol. CTP:alpha-D-glucose-1-phosphate cytidylyltransferase (EC 2.7.7.33), encoded by MDA1353861.1.
- Maltose + D-Glucose → Amylotriose + H2O in the cytosol. Maltodextrin glucosidase (maltotriose) (EC 2.4.1.8, 3.2.1.20), no gene assigned.

aerobic respiration I (cytochrome c)
- NADH + H+ + Ubiquinone-8 → NAD + Ubiquinol-8 in the cytosol. dihydronicotinamide adenine dinucleotide-coenzyme Q reductase (EC 1.6.5.2, 1.6.5.3, 1.6.5.9), encoded by MDA1354221.1 or MDA1354019.1.
- Succinate + Ubiquinone-8 ⇌ Fumarate + Ubiquinol-8 in the cytosol. fumarate reductase complex (i.e. FRD, involved in anaerobic respiration, repressed in aerobic respiration) (EC 1.3.5.1, 1.3.99.1), encoded by MDA1354088.1 or MDA1354089.1.

Glyoxylate and dicarboxylate metabolism
- 2 L-Glutamate + 2 Oxidizedferredoxin ⇌ 2-Oxoglutarate + L-Glutamine + 2 H+ + 2 Reducedferredoxin in the cytosol. L-Glutamate:ferredoxin oxidoreductase (transaminating) (EC 1.4.7.1), encoded by MDA1354007.1.

ophiobolin F biosynthesis
- Geranylgeranyl diphosphate + Isopentenyldiphosphate → pendp + PPi + H+ in the cytosol. geranylgeranyl-diphosphate:isopentenyl-diphosphate transtransferase (EC 2.5.1.81), encoded by MDA1354343.1.

Sulfur metabolism
- 3-phosphoadenylylsulfate + trdrd → Adenosine 3-5-bisphosphate + H+ + Sulfite + trdox in the cytosol. adenosine 3',5'-bisphosphate,sulfite:oxidized-thioredoxin oxidoreductase (3'-phosphoadenosine-5'-phosphosulfate -forming) (EC 1.8.4.8), encoded by MDA1353556.1 or MDA1353286.1.

Pyruvate metabolism
- NADP + L-Malate → NADPH + CO2 + Pyruvate in the cytosol. (S)-Malate:NADP+ oxidoreductase(oxaloacetate-decarboxylating) (EC 1.1.1.40), encoded by MDA1353885.1.
- (R)-S-Lactoylglutathione ⇌ 2-Oxopropanal + GSH in the cytosol. (R)-S-Lactoylglutathione methylglyoxal-lyase (isomerizing) (EC 4.4.1.5), encoded by MDA1353359.1.

enterobacterial common antigen biosynthesis
- UDP-N-acetylglucosamine + Undecaprenylphosphate ⇌ Undecaprenyl diphospho N-acetyl-glucosamine + UMP in the cytosol. UDP-N-acetyl-D-glucosamine:undecaprenyl-phosphate N-acetyl-D-glucosamine phosphotransferase (EC 2.7.8.33), encoded by MDA1353450.1.

Glycerolipid metabolism
- Glycerol + ATP → ADP + H+ + Glycerol-3-phosphate in the cytosol. ATP:glycerol 3-phosphotransferase (EC 2.7.1.30), encoded by MDA1353670.1.

long-chain fatty acid activation
- ATP + CoA + ocdca → PPi + AMP + H+ + strcoa in the cytosol. acyl-coenzyme A ligase (EC 6.2.1.3), encoded by MDA1353175.1.
- Myristic acid + ATP + CoA → PPi + AMP + H+ + Myristoyl-CoA in the cytosol. acyl-coenzyme A ligase (EC 6.2.1.3), encoded by MDA1353175.1.

9-decynoate biosynthesis
- Decanoate + ATP + ACP → PPi + AMP + H+ + Decanoyl-ACP in the cytosol. acyl-[acyl-carrier-protein] synthetase  (n-C10:0) (EC 6.2.1.20), encoded by MDA1352849.1 or MDA1354304.1.

beta-Alanine metabolism
- L-Aspartate + H+ → CO2 + beta-Alanine in the cytosol. L-aspartate 1-carboxy-lyase (beta-alanine-forming) (EC 4.1.1.11, 4.1.1.15), no gene assigned.
- beta-Alanine + Pantoate + ATP → PAN + PPi + AMP + 2 H+ in the cytosol. (R)-Pantoate:beta-alanine ligase (AMP-forming) (EC 6.3.2.1), encoded by MDA1353697.1.

muropeptide degradation
- L-alanine-D-glutamate ⇌ L-alanine-L-glutamate in the cytosol. L-alanyl-gamma-glutamate epimerase (EC 5.1.1.-, 5.1.1.20), encoded by MDA1354201.1.

thiamine diphosphate biosynthesis I (E. coli)
- (2R,5Z)-4-methyl-5-[2-(phosphonatooxy)ethylidene]-2,5-dihydro-1,3-thiazole-2-carboxylate + 2 H+ + 4-Amino-2-methyl-5-diphosphomethylpyrimidine → CO2 + PPi + Thiamine phosphate in the cytosol. thiamin phosphate synthase (EC 2.5.1.3), encoded by MDA1354297.1.

molybdenum cofactor biosynthesis
- Carboxyadenylated-MPT-synthases + PPi → MPT-Synthases + ATP in the cytosol. adenylyltransferase and sulfurtransferase MOCS3 (EC 2.7.7.80), encoded by MDA1353771.1.

biotin biosynthesis II
- L-Lysine + 8-Amino-7-oxononanoate ⇌ Allysine + 7-8-Diaminononanoate in the cytosol. L-lysine:8-amino-7-oxononanoate aminotransferase (EC 2.6.1.105), encoded by MDA1353260.1.

thiazole biosynthesis I (facultative anaerobic bacteria)
- NADPH + S-Adenosyl-L-methionine + L-Tyrosine ⇌ p-Cresol + 5'-Deoxyadenosine + Iminoglycine + NADP + L-Methionine in the cytosol. rxn42709_c0 (EC 4.1.99.19), encoded by MDA1353547.1.

thiazole biosynthesis II (aerobic bacteria)
- Adenylated-ThiS-Proteins + PPi → C-terminal Gly-Gly residue + ATP in the cytosol. ATP:[ThiS] adenylyltransferase (EC 2.7.7.73, 2.7.7.M15), encoded by MDA1353561.1.

pyruvate fermentation to acetate and lactate I
- NAD + CoA + Pyruvate → NADH + CO2 + Acetyl-CoA in the cytosol. pyruvate:NAD+ 2-oxidoreductase (CoA-acetylating) (EC 1.2.1.-, 1.2.1.M10, 1.2.4.1), encoded by MDA1353801.1 or MDA1353803.1 or MDA1353802.1.

methylerythritol phosphate pathway I
- Oxidized-flavodoxins + H2O + 1-Hydroxy-2-methyl-2-butenyl 4-diphosphate ⇌ Reduced-flavodoxins + 2 H+ + 2-C-methyl-D-erythritol2-4-cyclodiphosphate in the cytosol. rxn43581_c0 (EC 1.17.7.3), encoded by MDA1353543.1.

Nitrogen metabolism
- Carbamate + 2 H+ → CO2 + NH3 in the cytosol. carbamate hydro-lyase (EC 3.5.1.110, 4.2.1.104), no gene assigned.

Lysine degradation
- 2-Oxo-6-aminocaproate → delta1-Piperideine-2-carboxylate + H2O + H+ in the cytosol. 6-Amino-2-oxohexanoate cyclation, no gene assigned.

Tryptophan metabolism
- 2-Amino-3-carboxymuconate semialdehyde → H2O + Quinolinate in the cytosol. rxn02989, no gene assigned.

L-lysine degradation VII
- H2O2 + 2-Oxo-6-aminocaproate → 5-Aminopentanoate + H2O + CO2 in the cytosol. RXN-8243, no gene assigned.

superpathway of (Kdo)2-lipid A biosynthesis
- D-Ribulose5-phosphate → D-Arabinose5-phosphate in the cytosol. D-arabinose-5-phosphate aldose-ketose-isomerase (EC 5.3.1.13), no gene assigned.

Lipid A-core biosynthesis (E. coli K-12)
- kdo2-lipid a + 3 H+ + ADP-L-glycero-D-manno-heptose → heptosyl-kdo2-lipidA + ADP in the cytosol. heptosyltransferase I (LPS core synthesis) (EC 2.4.-.-), no gene assigned.
- ADP-L-glycero-D-manno-heptose + heptosyl-kdo2-lipidA → ADP + heptosyl-heptosyl-kdo2-lipidA in the cytosol. heptosyltransferase II (LPS core synthesis) (EC 2.-.-.-), no gene assigned.

glucose and glucose-1-phosphate degradation
- H2O + Glucose-1-phosphate → D-Glucose + Phosphate in the cytosol. D-Glucose-1-phosphate phosphohydrolase (EC 3.1.3.10), no gene assigned.

trehalose biosynthesis I
- UDP-glucose + D-glucose-6-phosphate → UDP + Trehalose 6-phosphate in the cytosol. UDPglucose:D-glucose-6-phosphate 1-alpha-D-glucosyltransferase (EC 2.4.1.15), no gene assigned.

pyridoxal 5'-phosphate biosynthesis II
- L-Glutamine + ribose-5-phosphate + Glyceraldehyde3-phosphate → 3 H2O + Phosphate + Pyridoxal phosphate + L-Glutamate + H+ in the cytosol. pyridoxal 5'-phosphate synthase (glutamine hydrolyzing) (EC 4.3.3.6), no gene assigned.

superpathway of fatty acid biosynthesis II (plant)
- NADPH + H+ + Acetoacetyl-ACP → Beta-3-hydroxybutyryl-ACPs + NADP in the cytosol. acetoacetyl-[acyl-carrier protein] reductase (EC 1.1.1.100), no gene assigned.

fatty acid elongation -- saturated
- Beta-3-hydroxybutyryl-ACPs → Crotonyl-ACPs + H2O in the cytosol. beta-hydroxybutyryl acyl carrier protein dehydrase (EC 4.2.1.58), no gene assigned.

palmitate biosynthesis I (animals and fungi)
- NADPH + H+ + Crotonyl-ACPs → NADP + Butyryl-ACP in the cytosol. Crotonyl-[acyl-carrier protein] reductase (NADP) (EC 1.3.1.39), no gene assigned.

UDP-N-acetylmuramoyl-pentapeptide biosynthesis III (meso-diaminopimelate containing)
- ATP + L-Glutamate + UDP-N-acetylmuramoyl-L-alanine → UDP-N-acetyl-alpha-D-muramoyl-L-alanyl-L-glutamate + ADP + Phosphate + H+ in the cytosol. rxn47267_c0 (EC 6.3.2.aa), no gene assigned.
- H2O + ATP + UDP-N-acetyl-alpha-D-muramoyl-L-alanyl-L-glutamate → PPi + AMP + 2 H+ + UDP-N-acetylmuramoyl-L-alanyl-D-glutamate in the cytosol. rxn41387_c0 (EC 5.1.1.e), no gene assigned.

L-histidine degradation V
- Pyruvate + L-Histidine → L-Alanine in the cytosol. rxn45106_c0 (EC 2.6.1.58), no gene assigned.

mixed acid fermentation
- Phosphate + Oxaloacetate → Phosphoenolpyruvate + H2CO3 in the cytosol. phosphate:oxaloacetate carboxy-lyase (phosphorylating) (EC 4.1.1.31), no gene assigned.